MetaCyc:L-glutamate biosynthesis V in an organism or community that the file does not name
Subsystem of Model Exported from COBRA Toolbox (emilpaulitz/PCM), a genome-scale metabolic model of an organism or community that the file does not name. It holds 3 reactions and 3 genes.

1. L-glutamate:ferredoxin oxidoreductase (transaminating), EC 1.4.7.1
   alpha-Ketoglutarate, 2-Oxoglutarate + Glutamine + 2 H+, proton + 2 Reduced ferredoxin + 0.30047 prot_G00594 => 2 Glutamate + 2 Oxidized ferredoxin  (chloroplast)
   Genes: ATSus_1_2G40180
   KEGG R00021; MetaNetX MNXR100245

2. L-glutamate:ferredoxin oxidoreductase (transaminating), EC 1.4.7.1
   alpha-Ketoglutarate, 2-Oxoglutarate + Glutamine + 2 H+, proton + 2 Reduced ferredoxin + 0.298901 prot_G01445 => 2 Glutamate + 2 Oxidized ferredoxin  (chloroplast)
   Genes: ATSus_1_5G13010
   KEGG R00021; MetaNetX MNXR100245

3. L-glutamate:ferredoxin oxidoreductase (transaminating), EC 1.4.7.1
   alpha-Ketoglutarate, 2-Oxoglutarate + Glutamine + 2 H+, proton + 2 Reduced ferredoxin + 0.409623 prot_G01247 => 2 Glutamate + 2 Oxidized ferredoxin  (chloroplast)
   Genes: ATSus_1_5G52260
   KEGG R00021; MetaNetX MNXR100245